Pantothenate and CoA biosynthesis in an organism or community that the file does not name
Subsystem of Sphingomonas_sp_MAG_02_testmultiplegenomes (TheMEMOLab/SalmonMicrobialGenomeAtlas_SMGA), a genome-scale metabolic model of an organism or community that the file does not name. It holds 13 reactions and 10 genes.
The model file names no subsystems; reactions are grouped by the subsystem or pathway that their identifiers have in BiGG, VMH, KEGG or MetaCyc, so a group may be only a fragment of its pathway.

- NADP+ + pant_R <=> H+ + NADPH + 2-Dehydropantoate in the cytosol. Pantoate NADP plus 2 oxidoreductase (EC 1.1.1.169), encoded by Sphingomonas_sp._MAG_02__testmultiplegenomes.RAST.CDS.1453.
- H2O + 5,10-Methylenetetrahydrofolate + 3-Methyl-2-oxobutanoate <=> 5,6,7,8-Tetrahydrofolate + 2-Dehydropantoate in the cytosol. 5 10 Methylenetetrahydrofolate 3 methyl 2 oxobutanoate hydroxymethyltransferase (EC 2.1.2.11), encoded by Sphingomonas_sp._MAG_02__testmultiplegenomes.RAST.CDS.2142 or Sphingomonas_sp._MAG_02__testmultiplegenomes.RAST.CDS.124.
- ATP + Pantetheine => H+ + ADP + Pantetheine 4'-phosphate in the cytosol. ATP pantothenate 4 phosphotransferase (EC 2.7.1.33, 2.7.1.34), encoded by Sphingomonas_sp._MAG_02__testmultiplegenomes.RAST.CDS.2834.
- ATP + Pantetheine 4'-phosphate => Diphosphate + Dephospho-CoA in the cytosol. ATP pantetheine 4 phosphate adenylyltransferase (EC 2.7.7.3), encoded by Sphingomonas_sp._MAG_02__testmultiplegenomes.RAST.CDS.2424.
- ATP + Dephospho-CoA => H+ + ADP + CoA in the cytosol. ATP dephospho CoA 3 phosphotransferase (EC 2.7.1.24), encoded by Sphingomonas_sp._MAG_02__testmultiplegenomes.RAST.CDS.3369 or Sphingomonas_sp._MAG_02__testmultiplegenomes.RAST.CDS.70.
- H+ + NADPH + alac_S <=> NADP+ + (R)-2,3-Dihydroxy-3-methylbutanoate in the cytosol. 2 3 Dihydroxy 3 methylbutanoate NADP plus oxidoreductase isomerizing (EC 1.1.1.86), encoded by Sphingomonas_sp._MAG_02__testmultiplegenomes.RAST.CDS.1069.
- (R)-2,3-Dihydroxy-3-methylbutanoate => H2O + 3-Methyl-2-oxobutanoate in the cytosol. 2 3 Dihydroxy 3 methylbutanoate hydro lyase (EC 4.2.1.9), encoded by Sphingomonas_sp._MAG_02__testmultiplegenomes.RAST.CDS.2639.
- ATP + N-[(R)-pantothenoyl]-L-cysteinate => H+ + ADP + N-((R)-4-Phosphopantothenoyl)-L-cysteine in the cytosol. ATP pantothenate 4 phosphotransferase (EC 2.7.1.33), encoded by Sphingomonas_sp._MAG_02__testmultiplegenomes.RAST.CDS.2834.
- H+ + N-((R)-4-Phosphopantothenoyl)-L-cysteine => CO2 + Pantetheine 4'-phosphate in the cytosol. N R 4 Phosphopantothenoyl L cysteine carboxy lyase (EC 4.1.1.36), encoded by Sphingomonas_sp._MAG_02__testmultiplegenomes.RAST.CDS.1695.
- CoA + Apoprotein => Adenosine 3',5'-bisphosphate + ACP in the cytosol. CoA apo acyl carrier protein pantetheinephosphotransferase (EC 2.7.8.-, 2.7.8.7), encoded by unknown gene.
- ATP + pnto_R => H+ + ADP + D-4'-Phosphopantothenate in the cytosol. ATP pantothenate 4 phosphotransferase (EC 2.7.1.33), encoded by Sphingomonas_sp._MAG_02__testmultiplegenomes.RAST.CDS.2834.
- CTP + L-Cysteine + D-4'-Phosphopantothenate => 2 H+ + Diphosphate + CMP + N-((R)-4-Phosphopantothenoyl)-L-cysteine in the cytosol. 4 Phosphopantothenate L cysteine ligase (EC 6.3.2.5), encoded by Sphingomonas_sp._MAG_02__testmultiplegenomes.RAST.CDS.1695.
- ATP + L-Cysteine + D-4'-Phosphopantothenate => 2 H+ + Diphosphate + AMP + N-((R)-4-Phosphopantothenoyl)-L-cysteine in the cytosol. 4 Phosphopantothenate L cysteine ligase (EC 6.3.2.5, 6.3.2.51), encoded by Sphingomonas_sp._MAG_02__testmultiplegenomes.RAST.CDS.1695.

Genes: Sphingomonas_sp._MAG_02__testmultiplegenomes.RAST.CDS.3369, Sphingomonas_sp._MAG_02__testmultiplegenomes.RAST.CDS.70, Sphingomonas_sp._MAG_02__testmultiplegenomes.RAST.CDS.2639, Sphingomonas_sp._MAG_02__testmultiplegenomes.RAST.CDS.2142, Sphingomonas_sp._MAG_02__testmultiplegenomes.RAST.CDS.124, Sphingomonas_sp._MAG_02__testmultiplegenomes.RAST.CDS.1453, Sphingomonas_sp._MAG_02__testmultiplegenomes.RAST.CDS.2834, Sphingomonas_sp._MAG_02__testmultiplegenomes.RAST.CDS.2424, Sphingomonas_sp._MAG_02__testmultiplegenomes.RAST.CDS.1069, Sphingomonas_sp._MAG_02__testmultiplegenomes.RAST.CDS.1695